One subsystem of ecModel_batch (SysBioChalmers/EnzymeConstrained_humanModels), a genome-scale metabolic model of Homo sapiens: 429 reactions and 95 genes (part 1 of 2).

1. (arm)
   ADP + H2O => pmet_HMR_3998  (cytosol)
   Genes: ENTPD1 or ENTPD3 or CANT1 or ENTPD5 or ENTPD4 or ENTPD6

2. (No1)
   pmet_HMR_3998 [cytosol] + 3.5935e-06 prot_P49961 [extracellular] => AMP [cytosol] + H+ [cytosol] + Pi [cytosol]
   Genes: ENTPD1

3. (No2)
   pmet_HMR_3998 [cytosol] + 3.5935e-06 prot_O75355 [extracellular] => AMP [cytosol] + H+ [cytosol] + Pi [cytosol]
   Genes: ENTPD3

4. (No3)
   pmet_HMR_3998 [cytosol] + 1.1671e-06 prot_Q8WVQ1 [extracellular] => AMP [cytosol] + H+ [cytosol] + Pi [cytosol]
   Genes: CANT1

5. (No4)
   pmet_HMR_3998 [cytosol] + 1.1671e-06 prot_O75356 [extracellular] => AMP [cytosol] + H+ [cytosol] + Pi [cytosol]
   Genes: ENTPD5

6. (No5)
   pmet_HMR_3998 [cytosol] + 1.1671e-06 prot_Q9Y227 [extracellular] => AMP [cytosol] + H+ [cytosol] + Pi [cytosol]
   Genes: ENTPD4

7. (No6)
   pmet_HMR_3998 [cytosol] + 1.1671e-06 prot_O75354 [extracellular] => AMP [cytosol] + H+ [cytosol] + Pi [cytosol]
   Genes: ENTPD6

8. (arm)
   ATP => pmet_HMR_4000  (cytosol)
   Genes: (GUCY1B1 and GUCY1A1) or ADCY7 or ADCY3 or NPR2 or ADCY9 or ADCY1 or ADCY6

9. (No1)
   pmet_HMR_4000 [cytosol] + 9.6787e-06 prot_Q02108 [extracellular] + 9.6787e-06 prot_Q02153 [extracellular] => cAMP [cytosol] + PPi [cytosol]
   Genes: GUCY1B1 and GUCY1A1

10. (arm)
   cAMP + H2O => pmet_HMR_4014  (cytosol)
   Genes: PDE4A or PDE8A or PDE4D or IL18BP or PDE5A or PDE6D or PDE9A or PDE7B or PDE4B or PDE6G or PDE2A or PDE7A

11. (No1)
   pmet_HMR_4014 [cytosol] + 4.1459e-05 prot_P27815 [extracellular] => AMP [cytosol] + H+ [cytosol]
   Genes: PDE4A

12. (No2)
   pmet_HMR_4014 [cytosol] + 4.1459e-05 prot_O60658 [extracellular] => AMP [cytosol] + H+ [cytosol]
   Genes: PDE8A

13. (No3)
   pmet_HMR_4014 [cytosol] + 4.1459e-05 prot_Q08499 [extracellular] => AMP [cytosol] + H+ [cytosol]
   Genes: PDE4D

14. (No4)
   pmet_HMR_4014 [cytosol] + 4.1459e-05 prot_O95998 [extracellular] => AMP [cytosol] + H+ [cytosol]
   Genes: IL18BP

15. (No5)
   pmet_HMR_4014 [cytosol] + 6.3131e-08 prot_O76074 [extracellular] => AMP [cytosol] + H+ [cytosol]
   Genes: PDE5A

16. (No6)
   pmet_HMR_4014 [cytosol] + 4.1459e-05 prot_O43924 [extracellular] => AMP [cytosol] + H+ [cytosol]
   Genes: PDE6D

17. (No7)
   pmet_HMR_4014 [cytosol] + 6.3131e-08 prot_O76083 [extracellular] => AMP [cytosol] + H+ [cytosol]
   Genes: PDE9A

18. (No8)
   pmet_HMR_4014 [cytosol] + 4.1459e-05 prot_Q9NP56 [extracellular] => AMP [cytosol] + H+ [cytosol]
   Genes: PDE7B

19. (No9)
   pmet_HMR_4014 [cytosol] + 4.1459e-05 prot_Q07343 [extracellular] => AMP [cytosol] + H+ [cytosol]
   Genes: PDE4B

20. (No10)
   pmet_HMR_4014 [cytosol] + 6.3131e-08 prot_P18545 [extracellular] => AMP [cytosol] + H+ [cytosol]
   Genes: PDE6G

21. (No11)
   pmet_HMR_4014 [cytosol] + 4.8991e-07 prot_O00408 [extracellular] => AMP [cytosol] + H+ [cytosol]
   Genes: PDE2A

22. (No12)
   pmet_HMR_4014 [cytosol] + 4.1459e-05 prot_Q13946 [extracellular] => AMP [cytosol] + H+ [cytosol]
   Genes: PDE7A

23. (No2)
   pmet_HMR_4000 [cytosol] + 8.1699e-06 prot_P51828 [extracellular] => cAMP [cytosol] + PPi [cytosol]
   Genes: ADCY7

24. (No3)
   pmet_HMR_4000 [cytosol] + 8.1699e-06 prot_O60266 [extracellular] => cAMP [cytosol] + PPi [cytosol]
   Genes: ADCY3

25. (No4)
   pmet_HMR_4000 [cytosol] + 9.6787e-06 prot_P20594 [extracellular] => cAMP [cytosol] + PPi [cytosol]
   Genes: NPR2

26. (No5)
   pmet_HMR_4000 [cytosol] + 8.1699e-06 prot_O60503 [extracellular] => cAMP [cytosol] + PPi [cytosol]
   Genes: ADCY9

27. (No6)
   pmet_HMR_4000 [cytosol] + 8.1699e-06 prot_Q08828 [extracellular] => cAMP [cytosol] + PPi [cytosol]
   Genes: ADCY1

28. (No7)
   pmet_HMR_4000 [cytosol] + 8.1699e-06 prot_O43306 [extracellular] => cAMP [cytosol] + PPi [cytosol]
   Genes: ADCY6

29. (arm)
   2 ADP => pmet_HMR_4002  (cytosol)
   Genes: AK2 or AK6 or AK1 or AK7 or AK3 or AK9 or AK4 or TAF9

30. (No1)
   pmet_HMR_4002 [cytosol] + 7.0952e-07 prot_P54819 [extracellular] => AMP [cytosol] + ATP [cytosol]
   Genes: AK2

31. (No2)
   pmet_HMR_4002 [cytosol] + 7.0952e-07 prot_Q9Y3D8 [extracellular] => AMP [cytosol] + ATP [cytosol]
   Genes: AK6

32. (No3)
   pmet_HMR_4002 [cytosol] + 7.0952e-07 prot_P00568 [extracellular] => AMP [cytosol] + ATP [cytosol]
   Genes: AK1

33. (No4)
   pmet_HMR_4002 [cytosol] + 7.0952e-07 prot_Q96M32 [extracellular] => AMP [cytosol] + ATP [cytosol]
   Genes: AK7

34. (No5)
   pmet_HMR_4002 [cytosol] + 2.3742e-06 prot_Q9UIJ7 [extracellular] => AMP [cytosol] + ATP [cytosol]
   Genes: AK3

35. (No6)
   pmet_HMR_4002 [cytosol] + 5.5556e-07 prot_Q5TCS8 [extracellular] => AMP [cytosol] + ATP [cytosol]
   Genes: AK9

36. (No7)
   pmet_HMR_4002 [cytosol] + 1.9841e-07 prot_P27144 [extracellular] => AMP [cytosol] + ATP [cytosol]
   Genes: AK4

37. (arm)
   2 ADP => pmet_HMR_4004  (mitochondria)
   Genes: AK2 or AK6 or AK1 or AK7 or AK3 or AK9 or AK4 or TAF9

38. (No1)
   7.0952e-07 prot_P54819 [extracellular] + pmet_HMR_4004 [mitochondria] => AMP [mitochondria] + ATP [mitochondria]
   Genes: AK2

39. (No2)
   7.0952e-07 prot_Q9Y3D8 [extracellular] + pmet_HMR_4004 [mitochondria] => AMP [mitochondria] + ATP [mitochondria]
   Genes: AK6

40. (No3)
   7.0952e-07 prot_P00568 [extracellular] + pmet_HMR_4004 [mitochondria] => AMP [mitochondria] + ATP [mitochondria]
   Genes: AK1

41. (No4)
   7.0952e-07 prot_Q96M32 [extracellular] + pmet_HMR_4004 [mitochondria] => AMP [mitochondria] + ATP [mitochondria]
   Genes: AK7

42. (No5)
   2.3742e-06 prot_Q9UIJ7 [extracellular] + pmet_HMR_4004 [mitochondria] => AMP [mitochondria] + ATP [mitochondria]
   Genes: AK3

43. (No6)
   5.5556e-07 prot_Q5TCS8 [extracellular] + pmet_HMR_4004 [mitochondria] => AMP [mitochondria] + ATP [mitochondria]
   Genes: AK9

44. (No7)
   1.9841e-07 prot_P27144 [extracellular] + pmet_HMR_4004 [mitochondria] => AMP [mitochondria] + ATP [mitochondria]
   Genes: AK4

45. (arm)
   AMP + H2O => pmet_HMR_4010  (cytosol)
   Genes: NT5C2 or NT5C3A or NT5C or NT5E or NT5C3B or RBAK or NT5M

46. (No1)
   pmet_HMR_4010 [cytosol] + 9.6117e-07 prot_P49902 [extracellular] => adenosine [cytosol] + Pi [cytosol]
   Genes: NT5C2

47. (arm)
   adenosine + ATP => pmet_HMR_4012  (cytosol)
   Genes: ADK or DCK

48. (No1)
   pmet_HMR_4012 [cytosol] + 0.00055556 prot_P55263 [extracellular] => ADP [cytosol] + AMP [cytosol] + H+ [cytosol]
   Genes: ADK

49. (No2)
   pmet_HMR_4012 [cytosol] + 0.00069444 prot_P27707 [extracellular] => ADP [cytosol] + AMP [cytosol] + H+ [cytosol]
   Genes: DCK

50. (No1)
   adenosine [cytosol] + H2O [cytosol] + 1.5432e-06 prot_P00813 [extracellular] => inosine [cytosol] + NH3 [cytosol]
   Genes: ADA

51. (No1)
   inosine [cytosol] + Pi [cytosol] + 4.9603e-06 prot_P00491 [extracellular] => hypoxanthine [cytosol] + ribose-1-phosphate [cytosol]
   Genes: PNP

52. (arm)
   2-deoxy-D-ribose-1-phosphate + hypoxanthine => pmet_HMR_4709  (cytosol)
   Genes: TYMP or PNP

53. (No1)
   3.3875e-05 prot_P19971 [extracellular] + pmet_HMR_4709 [cytosol] => deoxyinosine [cytosol] + Pi [cytosol]
   Genes: TYMP

54. (reversible) (arm)
   deoxyinosine + Pi => pmet_HMR_4709_REV  (cytosol)
   Genes: TYMP or PNP

55. (reversible) (No1)
   3.3875e-05 prot_P19971 [extracellular] + pmet_HMR_4709_REV [cytosol] => 2-deoxy-D-ribose-1-phosphate [cytosol] + hypoxanthine [cytosol]
   Genes: TYMP

56. (arm)
   2-deoxy-D-ribose-1-phosphate + guanine => pmet_HMR_4603  (cytosol)
   Genes: TYMP or PNP

57. (No1)
   pmet_HMR_4603 [cytosol] + 3.3875e-05 prot_P19971 [extracellular] => deoxyguanosine [cytosol] + Pi [cytosol]
   Genes: TYMP

58. (No1)
   ATP [cytosol] + deoxyguanosine [cytosol] + 9.2593e-05 prot_Q16854 [extracellular] => ADP [cytosol] + dGMP [cytosol] + H+ [cytosol]
   Genes: DGUOK

59. (arm)
   dGMP + H2O => pmet_HMR_4602  (cytosol)
   Genes: NT5C2 or NT5C3A or NT5C or NT5E or NT5C3B or RBAK or NT5M

60. (No1)
   9.6117e-07 prot_P49902 [extracellular] + pmet_HMR_4602 [cytosol] => deoxyguanosine [cytosol] + Pi [cytosol]
   Genes: NT5C2

61. (reversible) (arm)
   deoxyguanosine + Pi => pmet_HMR_4603_REV  (cytosol)
   Genes: TYMP or PNP

62. (reversible) (No1)
   3.3875e-05 prot_P19971 [extracellular] + pmet_HMR_4603_REV [cytosol] => 2-deoxy-D-ribose-1-phosphate [cytosol] + guanine [cytosol]
   Genes: TYMP

63. (arm)
   2-deoxy-D-ribose-1-phosphate + adenine => pmet_HMR_4695  (cytosol)
   Genes: TYMP or PNP

64. (No1)
   3.3875e-05 prot_P19971 [extracellular] + pmet_HMR_4695 [cytosol] => deoxyadenosine [cytosol] + Pi [cytosol]
   Genes: TYMP

65. (No1)
   deoxyadenosine [cytosol] + H2O [cytosol] + 1.5432e-06 prot_P00813 [extracellular] => deoxyinosine [cytosol] + NH3 [cytosol]
   Genes: ADA

66. (reversible) (arm)
   deoxyadenosine + Pi => pmet_HMR_4695_REV  (cytosol)
   Genes: TYMP or PNP

67. (reversible) (No1)
   3.3875e-05 prot_P19971 [extracellular] + pmet_HMR_4695_REV [cytosol] => 2-deoxy-D-ribose-1-phosphate [cytosol] + adenine [cytosol]
   Genes: TYMP

68. (reversible) (No1)
   adenine [cytosol] + PRPP [cytosol] + 9.9206e-05 prot_P07741 [extracellular] => AMP [cytosol] + PPi [cytosol]
   Genes: APRT

69. (reversible) (No2)
   2.5253e-06 prot_P00491 [extracellular] + pmet_HMR_4695_REV [cytosol] => 2-deoxy-D-ribose-1-phosphate [cytosol] + adenine [cytosol]
   Genes: PNP

70. (No2)
   2.5253e-06 prot_P00491 [extracellular] + pmet_HMR_4695 [cytosol] => deoxyadenosine [cytosol] + Pi [cytosol]
   Genes: PNP

71. (reversible) (No1)
   guanine [cytosol] + PRPP [cytosol] + 1.0893e-05 prot_P00492 [extracellular] => GMP [cytosol] + PPi [cytosol]
   Genes: HPRT1

72. (arm)
   GMP + H+ + NADPH => pmet_HMR_4419  (cytosol)
   Genes: GMPR2 or GMPR

73. (No1)
   pmet_HMR_4419 [cytosol] + 0.00028011 prot_Q9P2T1 [extracellular] => IMP [cytosol] + NADP+ [cytosol] + NH3 [cytosol]
   Genes: GMPR2

74. (arm)
   H2O + IMP + NAD+ => pmet_HMR_4040  (cytosol)
   Genes: IMPDH1 or IMPDH2

75. (No1)
   pmet_HMR_4040 [cytosol] + 0.00023148 prot_P20839 [extracellular] => H+ [cytosol] + NADH [cytosol] + xanthosine-5-phosphate [cytosol]
   Genes: IMPDH1

76. (No1)
   ATP [cytosol] + glutamine [cytosol] + H2O [cytosol] + xanthosine-5-phosphate [cytosol] + 0.00064599 prot_P49915 [extracellular] => AMP [cytosol] + glutamate [cytosol] + GMP [cytosol] + 2 H+ [cytosol] + PPi [cytosol]
   Genes: GMPS

77. (arm)
   GMP + H2O => pmet_HMR_4449  (cytosol)
   Genes: NT5C2 or NT5C3A or NT5C or NT5E or NT5C3B or RBAK or NT5M

78. (No1)
   9.6117e-07 prot_P49902 [extracellular] + pmet_HMR_4449 [cytosol] => guanosine [cytosol] + Pi [cytosol]
   Genes: NT5C2

79. (No1)
   guanosine [cytosol] + Pi [cytosol] + 8.9606e-06 prot_P00491 [extracellular] => guanine [cytosol] + ribose-1-phosphate [cytosol]
   Genes: PNP

80. (reversible) (No1)
   guanine [cytosol] + ribose-1-phosphate [cytosol] + 5.787e-06 prot_P00491 [extracellular] => guanosine [cytosol] + Pi [cytosol]
   Genes: PNP

81. (reversible) (No1)
   hypoxanthine [cytosol] + ribose-1-phosphate [cytosol] + 2.5253e-06 prot_P00491 [extracellular] => inosine [cytosol] + Pi [cytosol]
   Genes: PNP

82. (reversible) (No1)
   ribose-1-phosphate [cytosol] + xanthine [cytosol] + 2.5253e-06 prot_P00491 [extracellular] => Pi [cytosol] + xanthosine [cytosol]
   Genes: PNP

83. (No1)
   Pi [cytosol] + xanthosine [cytosol] + 6.9444e-05 prot_P00491 [extracellular] => ribose-1-phosphate [cytosol] + xanthine [cytosol]
   Genes: PNP

84. (No1)
   PRPP [cytosol] + xanthine [cytosol] + 9.5785e-05 prot_P00492 [extracellular] => PPi [cytosol] + xanthosine-5-phosphate [cytosol]
   Genes: HPRT1

85. (No1)
   ATP [cytosol] + NH3 [cytosol] + xanthosine-5-phosphate [cytosol] + 0.00029773 prot_P49915 [extracellular] => AMP [cytosol] + GMP [cytosol] + H+ [cytosol] + PPi [cytosol]
   Genes: GMPS

86. (No1)
   GMP [cytosol] + PPi [cytosol] + 4.7893e-05 prot_P00492 [extracellular] => guanine [cytosol] + PRPP [cytosol]
   Genes: HPRT1

87. (No1)
   glutamine [cytosol] + H2O [cytosol] + PRPP [cytosol] + 0.011223 prot_Q06203 [extracellular] => 5-phosphoribosylamine [cytosol] + glutamate [cytosol] + PPi [cytosol]
   Genes: PPAT

88. (No1)
   5-phosphoribosylamine [cytosol] + ATP [cytosol] + glycine [cytosol] + 3.7037e-05 prot_P22102 [extracellular] => ADP [cytosol] + GAR [cytosol] + H+ [cytosol] + Pi [cytosol]
   Genes: GART

89. (reversible) (No1)
   hypoxanthine [cytosol] + PRPP [cytosol] + 3.268e-05 prot_P00492 [extracellular] => IMP [cytosol] + PPi [cytosol]
   Genes: HPRT1

90. (arm)
   aspartate + GTP + IMP => pmet_HMR_4042  (cytosol)
   Genes: ADSS2 or ADSS1

91. (No1)
   pmet_HMR_4042 [cytosol] + 5.0505e-05 prot_P30520 [extracellular] => adenylosuccinate [cytosol] + GDP [cytosol] + 2 H+ [cytosol] + Pi [cytosol]
   Genes: ADSS2

92. (reversible) (arm)
   adenylosuccinate => pmet_HMR_4412_REV  (cytosol)
   Genes: TNRC6B or ADSL

93. (reversible) (No1)
   0.00015964 prot_Q9UPQ9 [extracellular] + pmet_HMR_4412_REV [cytosol] => AMP [cytosol] + fumarate [cytosol]
   Genes: TNRC6B

94. (arm)
   AMP + fumarate => pmet_HMR_4412  (cytosol)
   Genes: TNRC6B or ADSL

95. (No1)
   pmet_HMR_4412 [cytosol] + 9.5785e-05 prot_Q9UPQ9 [extracellular] => adenylosuccinate [cytosol]
   Genes: TNRC6B

96. (No2)
   pmet_HMR_4412 [cytosol] + 9.5785e-05 prot_P30566 [extracellular] => adenylosuccinate [cytosol]
   Genes: ADSL

97. (arm)
   AICAR + fumarate => pmet_HMR_4812  (cytosol)
   Genes: TNRC6B or ADSL

98. (No1)
   9.5785e-05 prot_Q9UPQ9 [extracellular] + pmet_HMR_4812 [cytosol] => SAICAR [cytosol]
   Genes: TNRC6B

99. (reversible) (arm)
   SAICAR => pmet_HMR_4812_REV  (cytosol)
   Genes: TNRC6B or ADSL

100. (reversible) (No1)
   3.11e-06 prot_Q9UPQ9 [extracellular] + pmet_HMR_4812_REV [cytosol] => AICAR [cytosol] + fumarate [cytosol]
   Genes: TNRC6B

101. (No1)
   10-formyl-THF [cytosol] + AICAR [cytosol] + 3.23e-05 prot_P31939 [extracellular] => FAICAR [cytosol] + THF [cytosol]
   Genes: ATIC

102. (No1)
   FAICAR [cytosol] + 3.23e-05 prot_P31939 [extracellular] => H2O [cytosol] + IMP [cytosol]
   Genes: ATIC

103. (arm)
   H2O + IMP => pmet_HMR_4417  (cytosol)
   Genes: NT5C2 or NT5C3A or NT5C or NT5E or NT5C3B or RBAK or NT5M

104. (No1)
   9.6117e-07 prot_P49902 [extracellular] + pmet_HMR_4417 [cytosol] => inosine [cytosol] + Pi [cytosol]
   Genes: NT5C2

105. (No2)
   9.6117e-07 prot_Q9H0P0 [extracellular] + pmet_HMR_4417 [cytosol] => inosine [cytosol] + Pi [cytosol]
   Genes: NT5C3A

106. (No3)
   2.8607e-07 prot_Q8TCD5 [extracellular] + pmet_HMR_4417 [cytosol] => inosine [cytosol] + Pi [cytosol]
   Genes: NT5C

107. (No4)
   9.6117e-07 prot_P21589 [extracellular] + pmet_HMR_4417 [cytosol] => inosine [cytosol] + Pi [cytosol]
   Genes: NT5E

108. (No5)
   9.6117e-07 prot_Q969T7 [extracellular] + pmet_HMR_4417 [cytosol] => inosine [cytosol] + Pi [cytosol]
   Genes: NT5C3B

109. (No6)
   2.8607e-07 prot_Q9NYW8 [extracellular] + pmet_HMR_4417 [cytosol] => inosine [cytosol] + Pi [cytosol]
   Genes: RBAK

110. (No7)
   2.8607e-07 prot_Q9NPB1 [extracellular] + pmet_HMR_4417 [cytosol] => inosine [cytosol] + Pi [cytosol]
   Genes: NT5M

111. (No1)
   IMP [cytosol] + PPi [cytosol] + 0.0073099 prot_P00492 [extracellular] => hypoxanthine [cytosol] + PRPP [cytosol]
   Genes: HPRT1

112. (reversible) (No1)
   H2O [cytosol] + IMP [cytosol] + 3.23e-05 prot_P31939 [extracellular] => FAICAR [cytosol]
   Genes: ATIC

113. (reversible) (No1)
   FAICAR [cytosol] + THF [cytosol] + 3.23e-05 prot_P31939 [extracellular] => 10-formyl-THF [cytosol] + AICAR [cytosol]
   Genes: ATIC

114. (reversible) (No2)
   3.11e-06 prot_P30566 [extracellular] + pmet_HMR_4812_REV [cytosol] => AICAR [cytosol] + fumarate [cytosol]
   Genes: ADSL

115. (No2)
   9.5785e-05 prot_P30566 [extracellular] + pmet_HMR_4812 [cytosol] => SAICAR [cytosol]
   Genes: ADSL

116. (reversible) (No2)
   0.00015964 prot_P30566 [extracellular] + pmet_HMR_4412_REV [cytosol] => AMP [cytosol] + fumarate [cytosol]
   Genes: ADSL

117. (No2)
   pmet_HMR_4042 [cytosol] + 5.0505e-05 prot_Q8N142 [extracellular] => adenylosuccinate [cytosol] + GDP [cytosol] + 2 H+ [cytosol] + Pi [cytosol]
   Genes: ADSS1

118. (reversible) (No1)
   ATP [cytosol] + GMP [cytosol] + 1.8519e-07 prot_Q16774 [extracellular] => ADP [cytosol] + GDP [cytosol]
   Genes: GUK1

119. (arm)
   H2O + xanthosine-5-phosphate => pmet_HMR_4705  (cytosol)
   Genes: NT5C2 or NT5C3A or NT5C or NT5E or NT5C3B or RBAK or NT5M

120. (No1)
   9.6117e-07 prot_P49902 [extracellular] + pmet_HMR_4705 [cytosol] => Pi [cytosol] + xanthosine [cytosol]
   Genes: NT5C2

121. (No2)
   9.6117e-07 prot_Q9H0P0 [extracellular] + pmet_HMR_4705 [cytosol] => Pi [cytosol] + xanthosine [cytosol]
   Genes: NT5C3A

122. (No3)
   2.8607e-07 prot_Q8TCD5 [extracellular] + pmet_HMR_4705 [cytosol] => Pi [cytosol] + xanthosine [cytosol]
   Genes: NT5C

123. (No4)
   9.6117e-07 prot_P21589 [extracellular] + pmet_HMR_4705 [cytosol] => Pi [cytosol] + xanthosine [cytosol]
   Genes: NT5E

124. (No5)
   9.6117e-07 prot_Q969T7 [extracellular] + pmet_HMR_4705 [cytosol] => Pi [cytosol] + xanthosine [cytosol]
   Genes: NT5C3B

125. (No6)
   2.8607e-07 prot_Q9NYW8 [extracellular] + pmet_HMR_4705 [cytosol] => Pi [cytosol] + xanthosine [cytosol]
   Genes: RBAK

126. (No7)
   2.8607e-07 prot_Q9NPB1 [extracellular] + pmet_HMR_4705 [cytosol] => Pi [cytosol] + xanthosine [cytosol]
   Genes: NT5M

127. (No2)
   9.6117e-07 prot_Q9H0P0 [extracellular] + pmet_HMR_4449 [cytosol] => guanosine [cytosol] + Pi [cytosol]
   Genes: NT5C3A

128. (No3)
   2.8607e-07 prot_Q8TCD5 [extracellular] + pmet_HMR_4449 [cytosol] => guanosine [cytosol] + Pi [cytosol]
   Genes: NT5C

129. (No4)
   9.6117e-07 prot_P21589 [extracellular] + pmet_HMR_4449 [cytosol] => guanosine [cytosol] + Pi [cytosol]
   Genes: NT5E

130. (No5)
   9.6117e-07 prot_Q969T7 [extracellular] + pmet_HMR_4449 [cytosol] => guanosine [cytosol] + Pi [cytosol]
   Genes: NT5C3B

131. (No6)
   2.8607e-07 prot_Q9NYW8 [extracellular] + pmet_HMR_4449 [cytosol] => guanosine [cytosol] + Pi [cytosol]
   Genes: RBAK

132. (No7)
   2.8607e-07 prot_Q9NPB1 [extracellular] + pmet_HMR_4449 [cytosol] => guanosine [cytosol] + Pi [cytosol]
   Genes: NT5M

133. (No2)
   pmet_HMR_4040 [cytosol] + 0.00023148 prot_P12268 [extracellular] => H+ [cytosol] + NADH [cytosol] + xanthosine-5-phosphate [cytosol]
   Genes: IMPDH2

134. (No2)
   pmet_HMR_4419 [cytosol] + 0.00028011 prot_P36959 [extracellular] => IMP [cytosol] + NADP+ [cytosol] + NH3 [cytosol]
   Genes: GMPR

135. (reversible) (No2)
   2.5253e-06 prot_P00491 [extracellular] + pmet_HMR_4603_REV [cytosol] => 2-deoxy-D-ribose-1-phosphate [cytosol] + guanine [cytosol]
   Genes: PNP

136. (No2)
   9.6117e-07 prot_Q9H0P0 [extracellular] + pmet_HMR_4602 [cytosol] => deoxyguanosine [cytosol] + Pi [cytosol]
   Genes: NT5C3A

137. (No3)
   2.8607e-07 prot_Q8TCD5 [extracellular] + pmet_HMR_4602 [cytosol] => deoxyguanosine [cytosol] + Pi [cytosol]
   Genes: NT5C

138. (No4)
   9.6117e-07 prot_P21589 [extracellular] + pmet_HMR_4602 [cytosol] => deoxyguanosine [cytosol] + Pi [cytosol]
   Genes: NT5E

139. (No5)
   9.6117e-07 prot_Q969T7 [extracellular] + pmet_HMR_4602 [cytosol] => deoxyguanosine [cytosol] + Pi [cytosol]
   Genes: NT5C3B

140. (No6)
   2.8607e-07 prot_Q9NYW8 [extracellular] + pmet_HMR_4602 [cytosol] => deoxyguanosine [cytosol] + Pi [cytosol]
   Genes: RBAK

141. (No7)
   2.8607e-07 prot_Q9NPB1 [extracellular] + pmet_HMR_4602 [cytosol] => deoxyguanosine [cytosol] + Pi [cytosol]
   Genes: NT5M

142. (reversible) (No1)
   ATP [cytosol] + dGMP [cytosol] + 5.4466e-07 prot_Q16774 [extracellular] => ADP [cytosol] + dGDP [cytosol]
   Genes: GUK1

143. (No1)
   dGDP [cytosol] + H+ [cytosol] + PEP [cytosol] + 2.3501e-07 prot_P14618 [extracellular] => dGTP [cytosol] + pyruvate [cytosol]
   Genes: PKM

144. (arm)
   ADP + dGTP => pmet_HMR_4570  (cytosol)
   Genes: NME1-NME2 or NME3 or NME4 or NME7 or NME6 or NME1 or NME2

145. (No1)
   1.9841e-07 prot_Q13232 [extracellular] + pmet_HMR_4570 [cytosol] => ATP [cytosol] + dGDP [cytosol]
   Genes: NME3

146. (No1)
   ADP [cytosol] + dGDP [cytosol] + 2.1368e-06 prot_Q16774 [extracellular] => ATP [cytosol] + dGMP [cytosol]
   Genes: GUK1

147. (reversible) (arm)
   ATP + dGDP => pmet_HMR_4570_REV  (cytosol)
   Genes: NME1-NME2 or NME3 or NME4 or NME7 or NME6 or NME1 or NME2

148. (reversible) (No1)
   1.0522e-06 prot_Q13232 [extracellular] + pmet_HMR_4570_REV [cytosol] => ADP [cytosol] + dGTP [cytosol]
   Genes: NME3

149. (reversible) (No2)
   1.0522e-06 prot_O00746 [extracellular] + pmet_HMR_4570_REV [cytosol] => ADP [cytosol] + dGTP [cytosol]
   Genes: NME4

150. (reversible) (No3)
   1.0522e-06 prot_Q9Y5B8 [extracellular] + pmet_HMR_4570_REV [cytosol] => ADP [cytosol] + dGTP [cytosol]
   Genes: NME7

151. (reversible) (No4)
   1.0522e-06 prot_O75414 [extracellular] + pmet_HMR_4570_REV [cytosol] => ADP [cytosol] + dGTP [cytosol]
   Genes: NME6

152. (reversible) (No5)
   1.0522e-06 prot_P15531 [extracellular] + pmet_HMR_4570_REV [cytosol] => ADP [cytosol] + dGTP [cytosol]
   Genes: NME1

153. (reversible) (No6)
   1.0522e-06 prot_P22392 [extracellular] + pmet_HMR_4570_REV [cytosol] => ADP [cytosol] + dGTP [cytosol]
   Genes: NME2

154. (No2)
   1.9841e-07 prot_O00746 [extracellular] + pmet_HMR_4570 [cytosol] => ATP [cytosol] + dGDP [cytosol]
   Genes: NME4

155. (No3)
   1.9841e-07 prot_Q9Y5B8 [extracellular] + pmet_HMR_4570 [cytosol] => ATP [cytosol] + dGDP [cytosol]
   Genes: NME7

156. (No4)
   1.9841e-07 prot_O75414 [extracellular] + pmet_HMR_4570 [cytosol] => ATP [cytosol] + dGDP [cytosol]
   Genes: NME6

157. (No5)
   1.9841e-07 prot_P15531 [extracellular] + pmet_HMR_4570 [cytosol] => ATP [cytosol] + dGDP [cytosol]
   Genes: NME1

158. (No6)
   1.9841e-07 prot_P22392 [extracellular] + pmet_HMR_4570 [cytosol] => ATP [cytosol] + dGDP [cytosol]
   Genes: NME2

159. (No2)
   5.787e-06 prot_P00491 [extracellular] + pmet_HMR_4603 [cytosol] => deoxyguanosine [cytosol] + Pi [cytosol]
   Genes: PNP

160. (reversible) (No2)
   0.00031211 prot_P00491 [extracellular] + pmet_HMR_4709_REV [cytosol] => 2-deoxy-D-ribose-1-phosphate [cytosol] + hypoxanthine [cytosol]
   Genes: PNP

161. (No2)
   2.5253e-06 prot_P00491 [extracellular] + pmet_HMR_4709 [cytosol] => deoxyinosine [cytosol] + Pi [cytosol]
   Genes: PNP

162. (No2)
   pmet_HMR_4010 [cytosol] + 9.6117e-07 prot_Q9H0P0 [extracellular] => adenosine [cytosol] + Pi [cytosol]
   Genes: NT5C3A

163. (No3)
   pmet_HMR_4010 [cytosol] + 5.5556e-06 prot_Q8TCD5 [extracellular] => adenosine [cytosol] + Pi [cytosol]
   Genes: NT5C

164. (No4)
   pmet_HMR_4010 [cytosol] + 9.6117e-07 prot_P21589 [extracellular] => adenosine [cytosol] + Pi [cytosol]
   Genes: NT5E

165. (No5)
   pmet_HMR_4010 [cytosol] + 9.6117e-07 prot_Q969T7 [extracellular] => adenosine [cytosol] + Pi [cytosol]
   Genes: NT5C3B

166. (No6)
   pmet_HMR_4010 [cytosol] + 9.6117e-07 prot_Q9NYW8 [extracellular] => adenosine [cytosol] + Pi [cytosol]
   Genes: RBAK

167. (No7)
   pmet_HMR_4010 [cytosol] + 5.5556e-06 prot_Q9NPB1 [extracellular] => adenosine [cytosol] + Pi [cytosol]
   Genes: NT5M

168. (arm)
   AMP + H2O => pmet_HMR_4081  (extracellular)
   Genes: NT5C2 or NT5C3A or NT5C or NT5E or NT5C3B or RBAK or NT5M

169. (No1)
   9.6117e-07 prot_P49902 + pmet_HMR_4081 => adenosine + Pi  (extracellular)
   Genes: NT5C2

170. (No1)
   adenosine + H2O + 1.5432e-06 prot_P00813 => inosine + NH3  (extracellular)
   Genes: ADA

171. (No2)
   9.6117e-07 prot_Q9H0P0 + pmet_HMR_4081 => adenosine + Pi  (extracellular)
   Genes: NT5C3A

172. (No3)
   5.5556e-06 prot_Q8TCD5 + pmet_HMR_4081 => adenosine + Pi  (extracellular)
   Genes: NT5C

173. (No4)
   9.6117e-07 prot_P21589 + pmet_HMR_4081 => adenosine + Pi  (extracellular)
   Genes: NT5E

174. (No5)
   9.6117e-07 prot_Q969T7 + pmet_HMR_4081 => adenosine + Pi  (extracellular)
   Genes: NT5C3B

175. (No6)
   9.6117e-07 prot_Q9NYW8 + pmet_HMR_4081 => adenosine + Pi  (extracellular)
   Genes: RBAK

176. (No7)
   5.5556e-06 prot_Q9NPB1 + pmet_HMR_4081 => adenosine + Pi  (extracellular)
   Genes: NT5M

177. (arm)
   AMP + H2O => pmet_HMR_4082  (mitochondria)
   Genes: NT5C2 or NT5C3A or NT5C or NT5E or NT5C3B or RBAK or NT5M

178. (No1)
   9.6117e-07 prot_P49902 [extracellular] + pmet_HMR_4082 [mitochondria] => adenosine [mitochondria] + Pi [mitochondria]
   Genes: NT5C2

179. (No2)
   9.6117e-07 prot_Q9H0P0 [extracellular] + pmet_HMR_4082 [mitochondria] => adenosine [mitochondria] + Pi [mitochondria]
   Genes: NT5C3A

180. (No3)
   5.5556e-06 prot_Q8TCD5 [extracellular] + pmet_HMR_4082 [mitochondria] => adenosine [mitochondria] + Pi [mitochondria]
   Genes: NT5C

181. (No4)
   9.6117e-07 prot_P21589 [extracellular] + pmet_HMR_4082 [mitochondria] => adenosine [mitochondria] + Pi [mitochondria]
   Genes: NT5E

182. (No5)
   9.6117e-07 prot_Q969T7 [extracellular] + pmet_HMR_4082 [mitochondria] => adenosine [mitochondria] + Pi [mitochondria]
   Genes: NT5C3B

183. (No6)
   9.6117e-07 prot_Q9NYW8 [extracellular] + pmet_HMR_4082 [mitochondria] => adenosine [mitochondria] + Pi [mitochondria]
   Genes: RBAK

184. (No7)
   5.5556e-06 prot_Q9NPB1 [extracellular] + pmet_HMR_4082 [mitochondria] => adenosine [mitochondria] + Pi [mitochondria]
   Genes: NT5M

185. (No1)
   ADP [cytosol] + GDP [cytosol] + 2.1368e-06 prot_Q16774 [extracellular] => ATP [cytosol] + GMP [cytosol]
   Genes: GUK1

186. (arm)
   GTP => pmet_HMR_4022  (cytosol)
   Genes: (GUCY1B1 and GUCY1A1) or ADCY7 or ADCY3 or NPR2 or ADCY9 or ADCY1 or ADCY6

187. (No1)
   9.6787e-06 prot_Q02108 [extracellular] + 9.6787e-06 prot_Q02153 [extracellular] + pmet_HMR_4022 [cytosol] => cGMP [cytosol] + PPi [cytosol]
   Genes: GUCY1B1 and GUCY1A1

188. (arm)
   cGMP + H2O => pmet_HMR_4048  (cytosol)
   Genes: PDE4A or PDE8A or PDE4D or IL18BP or PDE5A or PDE6D or PDE9A or PDE7B or PDE4B or PDE6G or PDE2A or PDE7A

189. (No1)
   0.00023343 prot_P27815 [extracellular] + pmet_HMR_4048 [cytosol] => GMP [cytosol] + H+ [cytosol]
   Genes: PDE4A

190. (No2)
   0.00023343 prot_O60658 [extracellular] + pmet_HMR_4048 [cytosol] => GMP [cytosol] + H+ [cytosol]
   Genes: PDE8A

191. (No3)
   0.00023343 prot_Q08499 [extracellular] + pmet_HMR_4048 [cytosol] => GMP [cytosol] + H+ [cytosol]
   Genes: PDE4D

192. (No4)
   0.00012626 prot_O95998 [extracellular] + pmet_HMR_4048 [cytosol] => GMP [cytosol] + H+ [cytosol]
   Genes: IL18BP

193. (No5)
   0.00012626 prot_O76074 [extracellular] + pmet_HMR_4048 [cytosol] => GMP [cytosol] + H+ [cytosol]
   Genes: PDE5A

194. (No6)
   0.00012626 prot_O43924 [extracellular] + pmet_HMR_4048 [cytosol] => GMP [cytosol] + H+ [cytosol]
   Genes: PDE6D

195. (No7)
   0.00012626 prot_O76083 [extracellular] + pmet_HMR_4048 [cytosol] => GMP [cytosol] + H+ [cytosol]
   Genes: PDE9A

196. (No8)
   0.00023343 prot_Q9NP56 [extracellular] + pmet_HMR_4048 [cytosol] => GMP [cytosol] + H+ [cytosol]
   Genes: PDE7B

197. (No9)
   0.00023343 prot_Q07343 [extracellular] + pmet_HMR_4048 [cytosol] => GMP [cytosol] + H+ [cytosol]
   Genes: PDE4B

198. (No10)
   0.00012626 prot_P18545 [extracellular] + pmet_HMR_4048 [cytosol] => GMP [cytosol] + H+ [cytosol]
   Genes: PDE6G

199. (No11)
   4.1646e-07 prot_O00408 [extracellular] + pmet_HMR_4048 [cytosol] => GMP [cytosol] + H+ [cytosol]
   Genes: PDE2A

200. (No12)
   0.00023343 prot_Q13946 [extracellular] + pmet_HMR_4048 [cytosol] => GMP [cytosol] + H+ [cytosol]
   Genes: PDE7A

201. (No2)
   8.1699e-06 prot_P51828 [extracellular] + pmet_HMR_4022 [cytosol] => cGMP [cytosol] + PPi [cytosol]
   Genes: ADCY7

202. (No3)
   8.1699e-06 prot_O60266 [extracellular] + pmet_HMR_4022 [cytosol] => cGMP [cytosol] + PPi [cytosol]
   Genes: ADCY3

203. (No4)
   9.6787e-06 prot_P20594 [extracellular] + pmet_HMR_4022 [cytosol] => cGMP [cytosol] + PPi [cytosol]
   Genes: NPR2

204. (No5)
   8.1699e-06 prot_O60503 [extracellular] + pmet_HMR_4022 [cytosol] => cGMP [cytosol] + PPi [cytosol]
   Genes: ADCY9

205. (No6)
   8.1699e-06 prot_Q08828 [extracellular] + pmet_HMR_4022 [cytosol] => cGMP [cytosol] + PPi [cytosol]
   Genes: ADCY1

206. (No7)
   8.1699e-06 prot_O43306 [extracellular] + pmet_HMR_4022 [cytosol] => cGMP [cytosol] + PPi [cytosol]
   Genes: ADCY6

207. (arm)
   AMP + H2O => pmet_HMR_4080  (cytosol)
   Genes: AMPD2 or AMPD3

208. (No1)
   pmet_HMR_4080 [cytosol] + 3.1611e-08 prot_Q01433 [extracellular] => IMP [cytosol] + NH3 [cytosol]
   Genes: AMPD2

209. (No2)
   pmet_HMR_4080 [cytosol] + 3.1611e-08 prot_Q01432 [extracellular] => IMP [cytosol] + NH3 [cytosol]
   Genes: AMPD3

210. (No1)
   AMP [cytosol] + PPi [cytosol] + 0.02924 prot_P07741 [extracellular] => adenine [cytosol] + PRPP [cytosol]
   Genes: APRT

211. (No1)
   AMP + PPi + 0.02924 prot_P07741 => adenine + PRPP  (extracellular)
   Genes: APRT

212. (reversible) (No1)
   adenine + PRPP + 9.9206e-05 prot_P07741 => AMP + PPi  (extracellular)
   Genes: APRT

213. (arm)
   GDP + H2O => pmet_HMR_4134  (extracellular)
   Genes: ENTPD1 or ENTPD3 or CANT1 or ENTPD5 or ENTPD4 or ENTPD6

214. (No1)
   2.6787e-06 prot_P49961 + pmet_HMR_4134 => GMP + H+ + Pi  (extracellular)
   Genes: ENTPD1

215. (arm)
   GMP + H2O => pmet_HMR_4450  (extracellular)
   Genes: NT5C2 or NT5C3A or NT5C or NT5E or NT5C3B or RBAK or NT5M

216. (No1)
   9.6117e-07 prot_P49902 + pmet_HMR_4450 => guanosine + Pi  (extracellular)
   Genes: NT5C2

217. (No2)
   9.6117e-07 prot_Q9H0P0 + pmet_HMR_4450 => guanosine + Pi  (extracellular)
   Genes: NT5C3A

218. (No3)
   2.8607e-07 prot_Q8TCD5 + pmet_HMR_4450 => guanosine + Pi  (extracellular)
   Genes: NT5C

219. (No4)
   9.6117e-07 prot_P21589 + pmet_HMR_4450 => guanosine + Pi  (extracellular)
   Genes: NT5E

220. (No5)
   9.6117e-07 prot_Q969T7 + pmet_HMR_4450 => guanosine + Pi  (extracellular)
   Genes: NT5C3B

221. (No6)
   2.8607e-07 prot_Q9NYW8 + pmet_HMR_4450 => guanosine + Pi  (extracellular)
   Genes: RBAK

222. (No7)
   2.8607e-07 prot_Q9NPB1 + pmet_HMR_4450 => guanosine + Pi  (extracellular)
   Genes: NT5M

223. (No2)
   2.6787e-06 prot_O75355 + pmet_HMR_4134 => GMP + H+ + Pi  (extracellular)
   Genes: ENTPD3

224. (No3)
   1.1671e-06 prot_Q8WVQ1 + pmet_HMR_4134 => GMP + H+ + Pi  (extracellular)
   Genes: CANT1

225. (No4)
   7.2527e-08 prot_O75356 + pmet_HMR_4134 => GMP + H+ + Pi  (extracellular)
   Genes: ENTPD5

Subsystem: Purine metabolism